One subsystem of HOT1A3_2OrMore_nogap_model_SEED_model (wosnat/HOT1A3-model), a genome-scale metabolic model of an organism or community that the file does not name: 18 reactions and 20 genes.
The model file names no subsystems; reactions are grouped by the subsystem or pathway that their identifiers have in BiGG, VMH, KEGG or MetaCyc, so a group may be only a fragment of its pathway.

1. L-Asparagine:tRNA(Asn) ligase (AMP-forming), EC 6.1.1.22
   ATP + L-Asparagine + tRNA(Asn) -> PPi + AMP + H+ + Asn-tRNA(Asn)  (cytosol_0)
   Genes: ACZ81_RS06625

2. L-Valine:tRNAVal ligase (AMP-forming), EC 6.1.1.9
   ATP + L-Valine + tRNA(Val) -> PPi + AMP + H+ + L-Valyl-tRNA(Val)  (cytosol_0)
   Genes: ACZ81_RS15615

3. L-Leucine:tRNA(Leu) ligase (AMP-forming), EC 6.1.1.4
   ATP + L-Leucine + tRNA(Leu) -> PPi + AMP + H+ + L-Leucyl-tRNA  (cytosol_0)
   Genes: ACZ81_RS09340

4. L-Alanine:tRNA(Ala) ligase (AMP-forming), EC 6.1.1.7
   ATP + L-Alanine + tRNA(Ala) -> PPi + AMP + H+ + L-Alanyl-tRNA  (cytosol_0)
   Genes: ACZ81_RS05390

5. L-Histidine:tRNA(His) ligase (AMP-forming), EC 6.1.1.21
   ATP + L-Histidine + tRNA(His) -> PPi + AMP + H+ + L-Histidyl-tRNA(His)  (cytosol_0)
   Genes: ACZ81_RS13470

6. L-Threonine:tRNA(Thr) ligase (AMP-forming), EC 6.1.1.3
   ATP + L-Threonine + tRNA(Thr) -> PPi + AMP + 2 H+ + L-Threonyl-tRNA(Thr)  (cytosol_0)
   Genes: ACZ81_RS07945

7. L-Tryptophan -tRNA(Trp) ligase (AMP-forming), EC 6.1.1.2
   ATP + L-Tryptophan + tRNA(Trp) -> PPi + AMP + H+ + L-Tryptophanyl-tRNA(Trp)  (cytosol_0)
   Genes: ACZ81_RS01920

8. L-Isoleucine:tRNA(Ile) ligase (AMP-forming), EC 6.1.1.5
   ATP + L-Isoleucine + tRNA(Ile) -> PPi + AMP + H+ + L-Isoleucyl-tRNA(Ile)  (cytosol_0)
   Genes: ACZ81_RS13255

9. L-Arginine:tRNA(Arg) ligase (AMP-forming), EC 6.1.1.19
   ATP + L-Arginine + tRNA(Arg) -> PPi + AMP + H+ + L-Arginyl-tRNA  (cytosol_0)
   Genes: ACZ81_RS05705

10. L-Serine:tRNA(Ser) ligase (AMP-forming), EC 6.1.1.11
   ATP + L-Serine + tRNA(Ser) -> PPi + AMP + 2 H+ + L-Seryl-tRNA(Ser)  (cytosol_0)
   Genes: ACZ81_RS10600

11. L-Glutamine:tRNA(Gln) ligase (AMP-forming), EC 6.1.1.18
   ATP + L-Glutamine + tRNA(Gln) -> PPi + AMP + H+ + Gln-tRNA(Gln)  (cytosol_0)
   Genes: ACZ81_RS09885

12. L-Aspartate:tRNA(Asp) ligase (AMP-forming), EC 6.1.1.12, 6.1.1.23
   ATP + L-Aspartate + tRNA(Asp) -> PPi + AMP + H+ + L-Aspartyl-tRNA(Asp)  (cytosol_0)
   Genes: ACZ81_RS06385

13. L-Proline:tRNA(Pro) ligase (AMP-forming), EC 6.1.1.15
   ATP + L-Proline + tRNA(Pro) -> PPi + AMP + 2 H+ + L-Prolyl-tRNA(Pro)  (cytosol_0)
   Genes: ACZ81_RS13400

14. L-Tyrosine:tRNA(Tyr) ligase (AMP-forming), EC 6.1.1.1
   ATP + L-Tyrosine + tRNA(Tyr) -> PPi + AMP + H+ + L-Tyrosyl-tRNA(Tyr)  (cytosol_0)
   Genes: ACZ81_RS15405

15. Glycine:tRNA(Gly) ligase (AMP-forming), EC 6.1.1.14
   ATP + Glycine + tRNA(Gly) -> PPi + AMP + H+ + Glycyl-tRNA(Gly)  (cytosol_0)
   Genes: ACZ81_RS00035 or ACZ81_RS00030

16. L-Phenylalanine:tRNA(Ala) ligase (AMP-forming), EC 6.1.1.20
   ATP + L-Phenylalanine + tRNA(Phe) -> PPi + AMP + H+ + L-Phenylalanyl-tRNA(Phe)  (cytosol_0)
   Genes: ACZ81_RS08105 or ACZ81_RS08100

17. L-Cysteine:tRNA(Cys) ligase (AMP-forming), EC 6.1.1.16
   ATP + L-Cysteine + tRNA(Cys) -> PPi + AMP + H+ + L-Cysteinyl-tRNA(Cys)  (cytosol_0)
   Genes: ACZ81_RS12170

18. L-Methionine:tRNAMet ligase (AMP-forming), EC 6.1.1.10
   ATP + L-Methionine + tRNA(Met) -> PPi + AMP + H+ + L-Methionyl-tRNA  (cytosol_0)
   Genes: ACZ81_RS12125

Subsystem: Aminoacyl-tRNA biosynthesis